UDP-N-acetylmuramoyl-pentapeptide biosynthesis III (meso-diaminopimelate containing) in an organism or community that the file does not name
Subsystem of GCA_002222615.2 (dienerlab/2026_strain_course), a genome-scale metabolic model of an organism or community that the file does not name. It holds 8 reactions and 6 genes.

1. Phosphoenolpyruvate:UDP-N-acetyl-D-glucosamine 1-carboxyvinyl-transferase, EC 2.5.1.7
   Phosphoenolpyruvate + UDP-N-acetylglucosamine → Phosphate + UDP-N-acetylglucosamine enolpyruvate  (cytosol)
   Genes: CP022412_2_3511

2. UDP-N-acetylmuramate:NADP+ oxidoreductase, EC 1.3.1.98
   H+ + NADH + UDP-N-acetylglucosamine enolpyruvate → NAD + UDP-MurNAc  (cytosol)
   Genes: CP022412_2_2965

3. UDP-N-acetylmuramate:L-alanine ligase (ADP-forming), EC 6.3.2.8
   ATP + L-Alanine + UDP-MurNAc → H+ + ADP + Phosphate + UDP-N-acetylmuramoyl-L-alanine  (cytosol)
   Genes: CP022412_2_949

4. UDP-N-acetylmuramate:NADP+ oxidoreductase, EC 1.3.1.98
   H+ + NADPH + UDP-N-acetylglucosamine enolpyruvate → NADP + UDP-MurNAc  (cytosol)
   Genes: CP022412_2_2965

5. D-AlanineD-Alanine ligase (ADP-forming), EC 6.3.2.4
   ATP + 2 D-Alanine → H+ + ADP + Phosphate + Ala-Ala  (cytosol)
   Genes: CP022412_2_1064

6. UDP-N-acetylmuramoyl-L-alanyl-D-glutamyl-L-lysine:alanyl-D-alanine ligase (ADP-forming), EC 6.3.2.10
   ATP + Ala-Ala + UDP-N-acetylmuramoyl-L-alanyl-D-glutamyl-L-lysine → H+ + ADP + Phosphate + UDP-N-acetylmuramoyl-L-alanyl-D-glutamyl-L-lysyl-D-alanyl-D-alanine  (cytosol)
   Genes: CP022412_2_1026

7. UDP-N-acetylmuramoyl-L-alanyl-D-glutamyl-meso-2,6-diaminoheptanedioate:D-alanyl-D-alanine ligase(ADP-forming), EC 6.3.2.10
   ATP + Ala-Ala + UDP-N-acetylmuramoyl-L-alanyl-D-gamma-glutamyl-meso-2-6-diaminopimelate → H+ + ADP + Phosphate + UDP-N-acetylmuramoyl-L-alanyl-D-glutamyl-6-carboxy-L-lysyl-D-alanyl- D-alanine  (cytosol)
   Genes: CP022412_2_1026

8. UDP-N-acetylmuramoyl-L-alanyl-D-glutamate:(L)-meso-2,6-diaminoheptanedioate gamma-ligase (ADP-forming), EC 6.3.2.13
   ATP + meso-2,6-Diaminopimelate + UDP-N-acetylmuramoyl-L-alanyl-D-glutamate → H+ + ADP + Phosphate + UDP-N-acetylmuramoyl-L-alanyl-D-gamma-glutamyl-meso-2-6-diaminopimelate  (cytosol)
   Genes: CP022412_2_954